AA5 (Toepfer-Lab/C7-maize-syncom): Glycolysis / Gluconeogenesis
Organism: an organism or community that the file does not name
20 reactions and 24 genes.
The model file names no subsystems; reactions are grouped by the subsystem or pathway that their identifiers have in BiGG, VMH, KEGG or MetaCyc, so a group may be only a fragment of its pathway.

1. Enolase, EC 4.2.1.11
   D-Glycerate 2-phosphate <-> H2O + Phosphoenolpyruvate  (cytosol)
   Genes: WP_034694712.1
   Rhea 10164, 10165; KEGG R00658; MetaNetX MNXR97932

2. Pyruvate kinase, EC 2.7.1.40
   ADP + H+ + Phosphoenolpyruvate -> ATP + Pyruvate  (cytosol)
   Genes: WP_079243291.1 or WP_079243432.1
   Rhea 18157, 18158; KEGG R00200; MetaNetX MNXR103371

3. Pyruvate dehydrogenase, EC 1.2.1.51, 1.2.4.1, 1.8.1.4, 2.3.1.12
   CoA + NAD+ + Pyruvate -> Acetyl-CoA + CO2 + NADH  (cytosol)
   Genes: WP_034696867.1 or WP_047429636.1 or WP_079242400.1 or (WP_034696713.1 and WP_034696867.1) or (WP_034696713.1 and WP_079242400.1) or (WP_034696713.1 and WP_034696867.1 and WP_047429636.1)
   Rhea 28042, 28043; KEGG R00209; MetaNetX MNXR102425

4. Glucose-1-phosphatase, EC 3.1.3.10
   D-Glucose 1-phosphate + H2O -> D-Glucose + Phosphate  (cytosol)
   Genes: WP_079241248.1
   Rhea 19933, 19934; KEGG R00304; MetaNetX MNXR99844

5. Aldose 1-epimerase (glucose)
   D-Glucose (glc__bD_c) <-> D-Glucose (glc__D_c)  (cytosol)
   Genes: WP_079242746.1
   MetaNetX MNXR138465

6. Hexokinase (D-glucose:ATP), EC 2.7.1.1, 2.7.1.2
   ATP + D-Glucose -> ADP + D-Glucose 6-phosphate + H+  (cytosol)
   Genes: WP_034693864.1 or WP_079243869.1
   Rhea 17825, 17826; KEGG R00299; MetaNetX MNXR100612

7. Glucose-6-phosphate isomerase, EC 5.3.1.9
   D-Glucose 6-phosphate <-> D-Fructose 6-phosphate  (cytosol)
   Genes: WP_079243505.1
   MetaNetX MNXR102535

8. Phosphofructokinase, EC 2.7.1.11
   ATP + D-Fructose 6-phosphate -> ADP + D-Fructose 1,6-bisphosphate + H+  (cytosol)
   Genes: WP_079243150.1
   Rhea 16109, 16110; MetaNetX MNXR102507

9. Fructose-bisphosphate aldolase, EC 4.1.2.13
   D-Fructose 1,6-bisphosphate <-> Dihydroxyacetone phosphate + Glyceraldehyde 3-phosphate  (cytosol)
   Genes: WP_079243736.1
   Rhea 14729, 14730; KEGG R01068; MetaNetX MNXR99459

10. Triose-phosphate isomerase, EC 5.3.1.1
   Dihydroxyacetone phosphate <-> Glyceraldehyde 3-phosphate  (cytosol)
   Genes: WP_079240960.1 or WP_079243688.1
   Rhea 18585, 18586; KEGG R01015; MetaNetX MNXR104918

11. Glyceraldehyde-3-phosphate dehydrogenase, EC 1.2.1.12, 1.2.1.59
   Glyceraldehyde 3-phosphate + NAD+ + Phosphate <-> 3-Phospho-D-glyceroyl phosphate + H+ + NADH  (cytosol)
   Genes: WP_034694859.1
   Rhea 10300, 10301; KEGG R01061; MetaNetX MNXR100040

12. Glyceraldehyde-3-phosphate dehydrogenase (NAD(P)+) (phosphorylating), EC 1.2.1.13, 1.2.1.59
   3-Phospho-D-glyceroyl phosphate + H+ + NADPH -> Glyceraldehyde 3-phosphate + NADP+ + Phosphate  (cytosol)
   Genes: WP_079242182.1
   Rhea 10296, 10297; KEGG R01063; MetaNetX MNXR100041

13. Phosphoglycerate kinase, EC 2.7.2.3
   3-Phospho-D-glycerate + ATP <-> 3-Phospho-D-glyceroyl phosphate + ADP  (cytosol)
   Genes: WP_079243688.1
   Rhea 14801, 14802; KEGG R01512; MetaNetX MNXR102538

14. Fructose-bisphosphatase, EC 3.1.3.11
   D-Fructose 1,6-bisphosphate + H2O -> D-Fructose 6-phosphate + Phosphate  (cytosol)
   Genes: WP_034695188.1
   Rhea 11064, 11065; MetaNetX MNXR99465

15. Glycine-cleavage complex, EC 1.8.1.4
   Dihydrolipolprotein H2S2X + NAD+ -> H+ + Lipoylprotein S2X + NADH  (cytosol)
   Genes: WP_047429636.1
   KEGG R03815; MetaNetX MNXR100069

16. Glucose-1-phosphate adenylyltransferase, EC 2.7.7.27
   ATP + D-Glucose 1-phosphate + H+ -> ADPglucose + Diphosphate  (cytosol)
   Genes: WP_079241886.1
   Rhea 12120, 12121; KEGG R00948; MetaNetX MNXR100243

17. Glucokinase
   ATP + D-Glucose -> ADP + Beta D glucose 6 phosphate + H+  (cytosol)
   Genes: WP_079243869.1
   MetaNetX MNXR138482

18. Phosphoglycerate mutase, EC 5.4.2.1, 5.4.2.11, 5.4.2.12
   D-Glycerate 2-phosphate <-> 3-Phospho-D-glycerate  (cytosol)
   Genes: WP_079240431.1 or WP_079241432.1 or WP_079241649.1
   Rhea 15901, 15902; KEGG R01518; MetaNetX MNXR102547

19. 1,4-alpha-glucan branching enzyme (glycogen -> bglycogen), EC 2.4.1.18
   Glycogen -> Branching glycogen  (cytosol)
   Genes: WP_079241888.1
   MetaNetX MNXR100155

20. Glycogen debranching enzyme (bglycogen -> glycogen), EC 2.4.1.18
   Branching glycogen -> Glycogen  (cytosol)
   MetaNetX MNXR100155

Genes: WP_034694712.1, WP_079243736.1, WP_034695188.1, WP_079241248.1, WP_079242746.1, WP_034694859.1, WP_079242182.1, WP_047429636.1, WP_079241888.1, WP_079241886.1, WP_079243869.1, WP_034693864.1, WP_034696867.1, WP_079242400.1, WP_034696713.1, WP_079243150.1, WP_079243505.1, WP_079243688.1, WP_079240431.1, WP_079241432.1, WP_079241649.1, WP_079243291.1, WP_079243432.1, WP_079240960.1